One subsystem of KBase model GCF_000761155.1, a genome-scale metabolic model of Pseudomonas rhizosphaerae: 9 reactions and 8 genes.
The model file names no subsystems; reactions are grouped by the subsystem or pathway that their identifiers have in BiGG, VMH, KEGG or MetaCyc, so a group may be only a fragment of its pathway.

1. Maltose alpha-D-glucosylmutase, EC 5.4.99.16
   Maltose <=> TRHL  (cytosol)
   Genes: LT40_RS09610 and LT40_RS11085

2. cellobiose glucohydrolase, EC 3.2.1.21
   H2O + CELB => 2 beta-D-Glucose  (cytosol)
   Genes: LT40_RS10515 or LT40_RS04440

3. Trehalose-6-phosphate phosphohydrolase, EC 3.1.3.12
   H2O + Trehalose 6-phosphate => Phosphate + TRHL  (cytosol)
   Genes: LT40_RS11775

4. beta-D-Glucose 1-phosphate 1,6-phosphomutase, EC 5.4.2.6
   beta-D-Glucose 1-phosphate <=> beta-D-Glucose 6-phosphate  (cytosol)
   Genes: LT40_RS09580

5. Amylomaltase (maltotriose), EC 2.4.1.25, 2.4.1.8, 3.2.1.20
   Maltose + Amylotriose <=> D-Glucose + Maltotetraose  (cytosol)
   Genes: LT40_RS11045

6. Amylomaltase (maltotetraose), EC 2.4.1.25, 2.4.1.8, 3.2.1.20
   Maltose + Maltotetraose <=> D-Glucose + Maltopentaose  (cytosol)
   Genes: LT40_RS11045

7. Amylomaltase (maltopentaose), EC 2.4.1.25, 2.4.1.8, 3.2.1.20
   Maltose + Maltopentaose <=> D-Glucose + Maltohexaose  (cytosol)
   Genes: LT40_RS11045

8. CTP:alpha-D-glucose-1-phosphate cytidylyltransferase, EC 2.7.7.33
   CTP + Glucose-1-phosphate <=> PPi + CDP-glucose  (cytosol)
   Genes: LT40_RS09105

9. cellobiose glucohydrolase, EC 3.2.1.21, 3.2.1.74
   H2O + CELB => 2 D-Glucose  (cytosol)
   Genes: LT40_RS10515

Genes: LT40_RS11045, LT40_RS09610, LT40_RS11085, LT40_RS10515, LT40_RS04440, LT40_RS11775, LT40_RS09580, LT40_RS09105

Subsystem: Starch and sucrose metabolism